A KEGG organism pathway
Organism: Sphingobium sp. TA15 (Prokaryotes > Bacteria > Alphaproteobacteria > Sphingobium)
Derived from the reference map by orthology, which does not show that the pathway is active here.
Only part of this genome's gene assignments is listed here.

Reactions:
* UDP-glucose => UDP-glucuronate. UDP-glucose + H2O + 2 NAD+ <=> UDP-glucuronate + 2 NADH + 2 H+ (R00286, EC 1.1.1.22). Catalysed by UDPglucose 6-dehydrogenase: ugdH_1 (Sj15T_12230), ugdH_2 (Sj15T_15000).
* L-Gulonate <=> L-Gulono-1,4-lactone. L-Gulono-1,4-lactone + H2O <=> L-Gulonate (R02933, EC 3.1.1.17). Catalysed by gluconolactonase: gnl (Sj15T_35390).

The pathway described above: Ascorbate and aldarate metabolism - Sphingobium sp. TA15
KEGG pathway spta00053
Class: Metabolism > Carbohydrate metabolism

Modules complete in this genome:
* UDP-GlcA/GalA biosynthesis, UDP-Glc => UDP-GlcA => UDP-GalA (M00999)
